Pathway: Carbon metabolism - Helicobacter pylori oki673
KEGG pathway hpyg01200
Organism: Helicobacter pylori oki673 (Prokaryotes > Bacteria > Campylobacterota > Helicobacter)
The steps and any description are KEGG's general ones. This genome's genes are matched to them by orthology.
Only part of this genome's gene assignments is listed here.
Class: Pathway map

## Pentose phosphate pathway, non-oxidative phase, fructose-6P => ribose-5P (module M00007, complete in this genome)
Step 1: D-Fructose 6-phosphate + D-Glyceraldehyde 3-phosphate <=> D-Erythrose 4-phosphate + D-Xylulose 5-phosphate (R01067, EC 2.2.1.1). Catalysed by transketolase: HPOKI673_01895.
Step 2: D-Erythrose 4-phosphate + D-Fructose 6-phosphate <=> Sedoheptulose 7-phosphate + D-Glyceraldehyde 3-phosphate. Sedoheptulose 7-phosphate + D-Glyceraldehyde 3-phosphate <=> D-Erythrose 4-phosphate + D-Fructose 6-phosphate (R08575, EC 2.2.1.2). Catalysed by transaldolase: HPOKI673_07470.
Step 3: Sedoheptulose 7-phosphate + D-Glyceraldehyde 3-phosphate <=> D-Ribose 5-phosphate + D-Xylulose 5-phosphate (R01641, EC 2.2.1.1). Catalysed by transketolase: HPOKI673_01895.
Step 4: D-Xylulose 5-phosphate <=> D-Ribulose 5-phosphate. D-Ribulose 5-phosphate <=> D-Xylulose 5-phosphate (R01529, EC 5.1.3.1). Catalysed by ribulose-phosphate 3-epimerase: HPOKI673_07750.
Step 5: D-Ribulose 5-phosphate <=> D-Ribose 5-phosphate. D-Ribose 5-phosphate <=> D-Ribulose 5-phosphate (R01056, EC 5.3.1.6). Catalysed by ribose 5-phosphate isomerase B: HPOKI673_02920.

## Entner-Doudoroff pathway, glucose-6P => glyceraldehyde-3P + pyruvate (module M00008, complete in this genome)
Step 1: beta-D-Glucose 6-phosphate => D-Glucono-1,5-lactone 6-phosphate. beta-D-Glucose 6-phosphate + NADP+ <=> D-Glucono-1,5-lactone 6-phosphate + NADPH + H+ (R02736, EC 1.1.1.363, 1.1.1.49). Catalysed by glucose-6-phosphate 1-dehydrogenase: HPOKI673_05465.
Step 2: D-Glucono-1,5-lactone 6-phosphate => 6-Phospho-D-gluconate. D-Glucono-1,5-lactone 6-phosphate + H2O <=> 6-Phospho-D-gluconate (R02035, EC 3.1.1.31). Catalysed by 6-phosphogluconolactonase: HPOKI673_05470.
Step 3: 6-Phospho-D-gluconate => 2-Dehydro-3-deoxy-6-phospho-D-gluconate. 6-Phospho-D-gluconate <=> 2-Dehydro-3-deoxy-6-phospho-D-gluconate + H2O (R02036, EC 4.2.1.12). Catalysed by phosphogluconate dehydratase: HPOKI673_05460.
Step 4: 2-Dehydro-3-deoxy-6-phospho-D-gluconate <=> D-Glyceraldehyde 3-phosphate + Pyruvate (R05605, EC 4.1.2.14). Catalysed by 2-dehydro-3-deoxyphosphogluconate aldolase / (4S)-4-hydroxy-2-oxoglutarate aldolase: HPOKI673_05455.

## Citrate cycle, first carbon oxidation, oxaloacetate => 2-oxoglutarate (module M00010, complete in this genome)
Step 1: Oxaloacetate + Acetyl-CoA <=> Citrate. Citrate + CoA <=> Acetyl-CoA + H2O + Oxaloacetate (R00351, EC 2.3.3.1). Catalysed by citrate synthase: gltA (HPOKI673_07890).
Step 2: Citrate => Isocitrate. Citrate <=> cis-Aconitate + H2O (R01325, EC 4.2.1.3). Catalysed by aconitate hydratase 2 / 2-methylisocitrate dehydratase: HPOKI673_03945. Then: Isocitrate <=> cis-Aconitate + H2O (R01900, EC 4.2.1.3). Catalysed by aconitate hydratase 2 / 2-methylisocitrate dehydratase: HPOKI673_03945. Alternatively: Citrate <=> Isocitrate (R01324, EC 4.2.1.3). Catalysed by aconitate hydratase 2 / 2-methylisocitrate dehydratase: HPOKI673_03945.
Step 3: Isocitrate => 2-Oxoglutarate. Isocitrate + NADP+ <=> Oxalosuccinate + NADPH + H+ (R01899, EC 1.1.1.42). Catalysed by isocitrate dehydrogenase: HPOKI673_07885. Then: Oxalosuccinate <=> 2-Oxoglutarate + CO2 (R00268, EC 1.1.1.42). Catalysed by isocitrate dehydrogenase: HPOKI673_07885. Alternatively: Isocitrate + NADP+ <=> 2-Oxoglutarate + CO2 + NADPH + H+ (R00267, EC 1.1.1.42). Catalysed by isocitrate dehydrogenase: HPOKI673_07885.

## Cysteine biosynthesis, serine => cysteine (module M00021, complete in this genome)
Step 1: L-Serine => O-Acetyl-L-serine. L-Serine + Acetyl-CoA <=> O-Acetyl-L-serine + CoA (R00586, EC 2.3.1.30). Catalysed by serine O-acetyltransferase: HPOKI673_06075.
Step 2: O-Acetyl-L-serine + Hydrogen sulfide => L-Cysteine. O-Acetyl-L-serine + Hydrogen sulfide <=> L-Cysteine + Acetate (R00897, EC 2.5.1.47). Catalysed by cysteine synthase: HPOKI673_00615.

## Phosphate acetyltransferase-acetate kinase pathway, acetyl-CoA => acetate (module M00579, complete in this genome)
Step 1: Acetyl-CoA <=> Acetyl phosphate. Acetyl-CoA + Orthophosphate <=> CoA + Acetyl phosphate (R00230, EC 2.3.1.8). Catalysed by phosphate acetyltransferase: HPOKI673_04595.
Step 2: Acetyl phosphate <=> Acetate. ATP + Acetate <=> ADP + Acetyl phosphate (R00315, EC 2.7.2.1). Catalysed by acetate kinase: HPOKI673_04590.

## Reductive pentose phosphate cycle (Calvin cycle) (module M00165, partly present)
Step 1: CO2 + D-Ribulose 1,5-bisphosphate => 3-Phospho-D-glycerate. Reaction R00024.
Step 2: 3-Phospho-D-glycerate <=> 3-Phospho-D-glyceroyl phosphate. ATP + 3-Phospho-D-glycerate <=> ADP + 3-Phospho-D-glyceroyl phosphate (R01512, EC 2.7.2.3). Catalysed by phosphoglycerate kinase: pgk (HPOKI673_06785).
Step 3: 3-Phospho-D-glyceroyl phosphate <=> D-Glyceraldehyde 3-phosphate. D-Glyceraldehyde 3-phosphate + Orthophosphate + NAD+ <=> 3-Phospho-D-glyceroyl phosphate + NADH + H+ (R01061, EC 1.2.1.12). Catalysed by glyceraldehyde 3-phosphate dehydrogenase (phosphorylating): HPOKI673_04665, HPOKI673_06790.
Step 4: D-Glyceraldehyde 3-phosphate <=> Glycerone phosphate (R01015, EC 5.3.1.1). Catalysed by triosephosphate isomerase (TIM): HPOKI673_01045.
Step 5: D-Glyceraldehyde 3-phosphate + Glycerone phosphate <=> D-Fructose 1,6-bisphosphate. D-Fructose 1,6-bisphosphate <=> Glycerone phosphate + D-Glyceraldehyde 3-phosphate (R01068, EC 4.1.2.13). Catalysed by fructose-bisphosphate aldolase, class II: HPOKI673_00960.
Step 6: D-Fructose 1,6-bisphosphate => D-Fructose 6-phosphate. D-Fructose 1,6-bisphosphate + H2O <=> D-Fructose 6-phosphate + Orthophosphate (R00762, EC 3.1.3.11). Catalysed by fructose-1,6-bisphosphatase I: HPOKI673_07755.
Step 7: D-Fructose 6-phosphate + D-Glyceraldehyde 3-phosphate <=> D-Erythrose 4-phosphate + D-Xylulose 5-phosphate. Reaction R01067 (HPOKI673_01895), as in step 1 of module M00007.
Step 8: D-Erythrose 4-phosphate + Glycerone phosphate => Sedoheptulose 1,7-bisphosphate. Sedoheptulose 1,7-bisphosphate <=> Glycerone phosphate + D-Erythrose 4-phosphate (R01829, EC 4.1.2.13). Catalysed by fructose-bisphosphate aldolase, class II: HPOKI673_00960.
Step 9: From the product of step 7: D-Erythrose 4-phosphate + D-Fructose 6-phosphate <=> Sedoheptulose 7-phosphate + D-Glyceraldehyde 3-phosphate. Reaction R08575 (HPOKI673_07470), as in step 2 of module M00007.
Step 10: From the product of step 8: Sedoheptulose 1,7-bisphosphate => Sedoheptulose 7-phosphate. Reaction R01845.
Step 11: Sedoheptulose 7-phosphate + D-Glyceraldehyde 3-phosphate <=> D-Ribose 5-phosphate + D-Xylulose 5-phosphate. Reaction R01641 (HPOKI673_01895), as in step 3 of module M00007.
Step 12: D-Ribose 5-phosphate <=> D-Ribulose 5-phosphate. Reaction R01056 (HPOKI673_02920), as in step 5 of module M00007.
Step 13: From the product of step 11: D-Xylulose 5-phosphate <=> D-Ribulose 5-phosphate. Reaction R01529 (HPOKI673_07750), as in step 4 of module M00007.
Step 14: D-Ribulose 5-phosphate => D-Ribulose 1,5-bisphosphate. Reaction R01523.

## Pentose phosphate pathway (Pentose phosphate cycle) (module M00004, partly present)
Step 1: beta-D-Glucose 6-phosphate => D-Glucono-1,5-lactone 6-phosphate. Reaction R02736 (HPOKI673_05465), as in step 1 of module M00008. Alternatively: beta-D-Glucose 6-phosphate + NAD+ <=> D-Glucono-1,5-lactone 6-phosphate + NADH + H+ (R10907, EC 1.1.1.363). Catalysed by glucose-6-phosphate 1-dehydrogenase: HPOKI673_05465.
Step 2: D-Glucono-1,5-lactone 6-phosphate => 6-Phospho-D-gluconate. Reaction R02035 (HPOKI673_05470), as in step 2 of module M00008.
Step 3: 6-Phospho-D-gluconate => D-Ribulose 5-phosphate. Reaction R01528 or R10221.
Step 4: D-Ribulose 5-phosphate <=> D-Xylulose 5-phosphate. Reaction R01529 (HPOKI673_07750), as in step 4 of module M00007.
Step 5: From the product of step 3: D-Ribulose 5-phosphate <=> D-Ribose 5-phosphate. Reaction R01056 (HPOKI673_02920), as in step 5 of module M00007.
Step 6: D-Ribose 5-phosphate + D-Xylulose 5-phosphate <=> Sedoheptulose 7-phosphate + D-Glyceraldehyde 3-phosphate. Reaction R01641 (HPOKI673_01895), as in step 3 of module M00007.
Step 7: Sedoheptulose 7-phosphate + D-Glyceraldehyde 3-phosphate <=> D-Erythrose 4-phosphate + D-Fructose 6-phosphate. Reaction R08575 (HPOKI673_07470), as in step 2 of module M00007.
Step 8: D-Erythrose 4-phosphate + D-Xylulose 5-phosphate <=> D-Fructose 6-phosphate + D-Glyceraldehyde 3-phosphate. Reaction R01067 (HPOKI673_01895), as in step 1 of module M00007.
Step 9: D-Fructose 6-phosphate <=> alpha-D-Glucose 6-phosphate. alpha-D-Glucose 6-phosphate <=> D-Fructose 6-phosphate (R13199, EC 5.3.1.9). Catalysed by glucose-6-phosphate isomerase: HPOKI673_05810.
Step 10: alpha-D-Glucose 6-phosphate <=> beta-D-Glucose 6-phosphate (R02739, EC 5.3.1.9). Catalysed by glucose-6-phosphate isomerase: HPOKI673_05810.

## Glycolysis (Embden-Meyerhof pathway), glucose => pyruvate (module M00001, partly present)
Step 1: alpha-D-Glucose => alpha-D-Glucose 6-phosphate. ATP + alpha-D-Glucose <=> ADP + alpha-D-Glucose 6-phosphate (R01786, EC 2.7.1.2). Catalysed by glucokinase: HPOKI673_05475.
Step 2: alpha-D-Glucose 6-phosphate <=> D-Fructose 6-phosphate. Reaction R13199 (HPOKI673_05810), as in step 9 of module M00004.
Step 3: D-Fructose 6-phosphate => D-Fructose 1,6-bisphosphate. Reaction R00756 or R05805.
Step 4: D-Fructose 1,6-bisphosphate <=> Glycerone phosphate + D-Glyceraldehyde 3-phosphate. Reaction R01068 (HPOKI673_00960), as in step 5 of module M00165.
Step 5: Glycerone phosphate <=> D-Glyceraldehyde 3-phosphate. Reaction R01015 (HPOKI673_01045), as in step 4 of module M00165.
Step 6: D-Glyceraldehyde 3-phosphate <=> 3-Phospho-D-glyceroyl phosphate. Reaction R01061 (HPOKI673_04665, HPOKI673_06790), as in step 3 of module M00165.
Step 7: 3-Phospho-D-glyceroyl phosphate <=> 3-Phospho-D-glycerate. Reaction R01512 (pgk), as in step 2 of module M00165.
Step 8: 3-Phospho-D-glycerate <=> 2-Phospho-D-glycerate. 2-Phospho-D-glycerate <=> 3-Phospho-D-glycerate (R01518, EC 5.4.2.12). Catalysed by 2,3-bisphosphoglycerate-independent phosphoglycerate mutase: HPOKI673_04940.
Step 9: 2-Phospho-D-glycerate <=> Phosphoenolpyruvate. 2-Phospho-D-glycerate <=> Phosphoenolpyruvate + H2O (R00658, EC 4.2.1.11). Catalysed by enolase 1/2/3: eno (HPOKI673_00850).
Step 10: Phosphoenolpyruvate => Pyruvate. Reaction R00200.

## Citrate cycle (TCA cycle, Krebs cycle) (module M00009, partly present)
Step 1: Acetyl-CoA + Oxaloacetate <=> Citrate. Reaction R00351 (gltA), as in step 1 of module M00010.
Step 2: Citrate => Isocitrate. Reaction R01325 (HPOKI673_03945), as in step 2 of module M00010. Then: Reaction R01900 (HPOKI673_03945), as in step 2 of module M00010. Alternatively: Reaction R01324 (HPOKI673_03945), as in step 2 of module M00010.
Step 3: Isocitrate => 2-Oxoglutarate. Reaction R01899 (HPOKI673_07885), as in step 3 of module M00010. Then: Reaction R00268 (HPOKI673_07885), as in step 3 of module M00010. Alternatively: Reaction R00267 (HPOKI673_07885), as in step 3 of module M00010.
Step 4: 2-Oxoglutarate + Enzyme N6-(lipoyl)lysine => [Dihydrolipoyllysine-residue succinyltransferase] S-succinyldihydrolipoyllysine. Reaction R00621 then R03316 or R01700.
Step 5: [Dihydrolipoyllysine-residue succinyltransferase] S-succinyldihydrolipoyllysine => Succinyl-CoA + Enzyme N6-(dihydrolipoyl)lysine. Reaction R02570.
Step 6: Enzyme N6-(dihydrolipoyl)lysine => Enzyme N6-(lipoyl)lysine. Reaction R07618.
* Alternative to steps 4-5: 2-Oxoglutarate <=> Succinyl-CoA. 2 Reduced ferredoxin + Succinyl-CoA + CO2 + 2 H+ <=> 2 Oxidized ferredoxin + 2-Oxoglutarate + CoA (R01197, EC 1.2.7.11, 1.2.7.3). Catalysed by 2-oxoglutarate/2-oxoacid ferredoxin oxidoreductase subunit alpha: HPOKI673_03000; 2-oxoglutarate/2-oxoacid ferredoxin oxidoreductase subunit beta: HPOKI673_03005; 2-oxoglutarate ferredoxin oxidoreductase subunit delta: HPOKI673_02995; 2-oxoglutarate ferredoxin oxidoreductase subunit gamma: oorC (HPOKI673_03010).
Step 7: Succinyl-CoA <=> Succinate. Reaction R00405 or R00432 or R00727 or R10343.
Step 8: Succinate <=> Fumarate. Reaction R02164.
Step 9: Fumarate <=> (S)-Malate. (S)-Malate <=> Fumarate + H2O (R01082, EC 4.2.1.2). Catalysed by fumarate hydratase, class II: fumC (HPOKI673_06685).
Step 10: (S)-Malate => Oxaloacetate. (S)-Malate + Quinone <=> Oxaloacetate + Hydroquinone (R00361, EC 1.1.5.4). Catalysed by malate dehydrogenase (quinone): HPOKI673_00505.

## Serine biosynthesis, glycerate-3P => serine (module M00020, partly present)
Step 1: 3-Phospho-D-glycerate => 3-Phosphonooxypyruvate. 3-Phospho-D-glycerate + NAD+ <=> 3-Phosphonooxypyruvate + NADH + H+ (R01513, EC 1.1.1.95). Catalysed by D-3-phosphoglycerate dehydrogenase / 2-oxoglutarate reductase: HPOKI673_05235.
Step 2: 3-Phosphonooxypyruvate => O-Phospho-L-serine. Reaction R04173.
Step 3: O-Phospho-L-serine => L-Serine. O-Phospho-L-serine + H2O <=> L-Serine + Orthophosphate (R00582, EC 3.1.3.3). Catalysed by phosphoserine phosphatase: HPOKI673_03315.

## Further reactions
* Acetyl-CoA => Malonyl-CoA. ATP + Acetyl-CoA + HCO3- <=> ADP + Orthophosphate + Malonyl-CoA (R00742, EC 6.4.1.2). Catalysed by acetyl-CoA carboxylase, biotin carboxylase subunit: HPOKI673_05375; acetyl-CoA carboxylase carboxyl transferase subunit alpha: HPOKI673_02835; acetyl-CoA carboxylase carboxyl transferase subunit beta: HPOKI673_04835; acetyl-CoA carboxylase biotin carboxyl carrier protein: HPOKI673_05370.
* Acetoacetyl-CoA <=> Acetyl-CoA. 2 Acetyl-CoA <=> CoA + Acetoacetyl-CoA (R00238, EC 2.3.1.9). Catalysed by acetyl-CoA C-acetyltransferase: HPOKI673_03490.
* Acetyl-CoA <=> Pyruvate. 2 Reduced ferredoxin + Acetyl-CoA + CO2 + 2 H+ <=> 2 Oxidized ferredoxin + Pyruvate + CoA (R01196, EC 1.2.7.1, 1.2.7.11). Catalysed by pyruvate ferredoxin oxidoreductase alpha subunit: porA (HPOKI673_05515); pyruvate ferredoxin oxidoreductase beta subunit: HPOKI673_05520; pyruvate ferredoxin oxidoreductase delta subunit: porD (HPOKI673_05510); pyruvate ferredoxin oxidoreductase gamma subunit: porC (HPOKI673_05505); 2-oxoglutarate/2-oxoacid ferredoxin oxidoreductase subunit alpha: HPOKI673_03000; 2-oxoglutarate/2-oxoacid ferredoxin oxidoreductase subunit beta: HPOKI673_03005.
* Pyruvate => Phosphoenolpyruvate. ATP + Pyruvate + H2O <=> AMP + Phosphoenolpyruvate + Orthophosphate (R00199, EC 2.7.9.2). Catalysed by pyruvate, water dikinase: HPOKI673_00675.
* Acetyl-CoA <=> Pyruvate. Pyruvate + CoA + Oxidized flavodoxin <=> Acetyl-CoA + CO2 + Reduced flavodoxin (R10866, EC 1.2.8.1). Catalysed by pyruvate synthase (flavodoxin) subunit A: porA; pyruvate synthase (flavodoxin) subunit B: HPOKI673_05520; pyruvate synthase (flavodoxin) subunit C: porC; pyruvate synthase (flavodoxin) subunit D: porD.
* Hydrogen peroxide => Oxygen. 2 Hydrogen peroxide <=> Oxygen + 2 H2O (R00009, EC 1.11.1.6). Catalysed by catalase: HPOKI673_02610, HPOKI673_04445.
* Glycine => L-Serine. 5,10-Methylenetetrahydrofolate + Glycine + H2O <=> Tetrahydrofolate + L-Serine (R00945, EC 2.1.2.1). Catalysed by glycine hydroxymethyltransferase: HPOKI673_01000.
* 10-Formyltetrahydrofolate => 5,10-Methenyltetrahydrofolate. 5,10-Methenyltetrahydrofolate + H2O <=> 10-Formyltetrahydrofolate + H+ (R01655, EC 3.5.4.9). Catalysed by methylenetetrahydrofolate dehydrogenase (NADP+) / methenyltetrahydrofolate cyclohydrolase: HPOKI673_02935.
* 5,10-Methenyltetrahydrofolate => 5,10-Methylenetetrahydrofolate. 5,10-Methylenetetrahydrofolate + NADP+ <=> 5,10-Methenyltetrahydrofolate + NADPH (R01220, EC 1.5.1.5). Catalysed by methylenetetrahydrofolate dehydrogenase (NADP+) / methenyltetrahydrofolate cyclohydrolase: HPOKI673_02935.
* D-Ribose 5-phosphate <=> 5-Phospho-alpha-D-ribose 1-diphosphate. ATP + D-Ribose 5-phosphate <=> AMP + 5-Phospho-alpha-D-ribose 1-diphosphate (R01049, EC 2.7.6.1). Catalysed by ribose-phosphate pyrophosphokinase: HPOKI673_03745.
* (Z)-But-2-ene-1,2,3-tricarboxylate <=> (2S,3R)-3-Hydroxybutane-1,2,3-tricarboxylate. (2S,3R)-3-Hydroxybutane-1,2,3-tricarboxylate <=> (Z)-But-2-ene-1,2,3-tricarboxylate + H2O (R04425, EC 4.2.1.99). Catalysed by aconitate hydratase 2 / 2-methylisocitrate dehydratase: HPOKI673_03945.
* alpha-D-Glucose 6-phosphate <=> beta-D-Fructose 6-phosphate (R02740, EC 5.3.1.9). Catalysed by glucose-6-phosphate isomerase: HPOKI673_05810.
* L-Serine => Ammonia + Pyruvate. L-Serine <=> Pyruvate + Ammonia (R00220, EC 4.3.1.17). Catalysed by L-serine dehydratase: HPOKI673_00730.
* Formamide => Formate + Ammonia. Formamide + H2O <=> Formate + Ammonia (R00524, EC 3.5.1.49). Catalysed by formamidase: amiF (HPOKI673_06215).

## Modules complete in this genome
* Cysteine biosynthesis, serine => cysteine (M00021)
* Citrate cycle, first carbon oxidation, oxaloacetate => 2-oxoglutarate (M00010)
* PRPP biosynthesis, ribose-5P => PRPP (M00005)
* Pentose phosphate pathway, non-oxidative phase, fructose-6P => ribose-5P (M00007)
* Entner-Doudoroff pathway, glucose-6P => glyceraldehyde-3P + pyruvate (M00008)
* Phosphate acetyltransferase-acetate kinase pathway, acetyl-CoA => acetate (M00579)
* Pyruvate oxidation, pyruvate => acetyl-CoA (M00307)
